AGORA2 Moraxella catarrhalis 7169: Inositol phosphate metabolism
Organism: Moraxella catarrhalis 7169
6 reactions and 7 genes.
Reactions are grouped by the subsystem they have in other AGORA2 strains.

1. Inositol-1, 4, 5-Trisphosphate 3-Kinase
   ATP + 1D-myo-inositol 1,4,5-trisphosphate(6-) → ADP + H+ + 1D-myo-inositol 1,3,4,5-tetrakisphosphate(8-)  (cytoplasm)
   Genes: E9G_RS05280 or WP_003659664.1

2. Myo-Inositol 1-Phosphatase, EC 3.1.3.25
   H2O + 1D-myo-inositol 1-phosphate(2-) → myo-inositol + phosphate  (cytoplasm)
   Genes: E9G_RS08090

3. Myo-Inositol 3-Phosphatase, EC 3.1.3.25
   H2O + 1D-myo-inositol 3-phosphate(2-) → myo-inositol + phosphate  (cytoplasm)
   Genes: E9G_RS08090

4. Myo-Inositol 4-Phosphatase, EC 3.1.3.25
   H2O + 1D-myo-inositol 4-phosphate(2-) → myo-inositol + phosphate  (cytoplasm)
   Genes: E9G_RS08090

5. myo-Inositol-hexakisphosphate 6-phosphohydrolase
   H2O + myo-inositol hexakisphosphate(12-) ⇌ myo-inositol 1,3,4,5,6-pentakisphosphate(10-) + phosphate  (cytoplasm)
   Genes: E9G_RS08880 or E9G_RS03360 or E9G_RS04405

6. ATP:1-phosphatidyl-1D-myo-inositol-4-phosphate 5-phosphotransferase
   ATP + 1-phosphatidyl-1D-myo-inositol 4-phosphate(3-) ⇌ ADP + H+ + phosphatidylinositol 4,5-bisphosphate  (cytoplasm)
   Genes: WP_003657653.1